Pathway: Nucleotide metabolism - Arcobacter nitrofigilis
KEGG pathway ant01232
Organism: Arcobacter nitrofigilis (Prokaryotes > Bacteria > Campylobacterota > Arcobacter)
Projected from a reference pathway through KEGG orthologs, so not all of it need apply to this organism.
Class: Pathway map

Deoxyribonucleotide biosynthesis, ADP/GDP/CDP/UDP => dATP/dGTP/dCTP/dUTP (module M00053, complete in this genome):
Step 1: ADP => dADP. dADP + Thioredoxin disulfide + H2O <=> Thioredoxin + ADP (R02017, EC 1.17.4.1). Catalysed by ribonucleoside-diphosphate reductase alpha chain: Arnit_0090; ribonucleoside-diphosphate reductase beta chain: Arnit_0091.
Step 2: dADP <=> dATP. ATP + dADP <=> ADP + dATP (R01137, EC 2.7.4.6). Catalysed by nucleoside-diphosphate kinase: Arnit_2748.
Step 3: New starting compound: GDP => dGDP. dGDP + Thioredoxin disulfide + H2O <=> GDP + Thioredoxin (R02019, EC 1.17.4.1). Catalysed by ribonucleoside-diphosphate reductase alpha chain: Arnit_0090; ribonucleoside-diphosphate reductase beta chain: Arnit_0091.
Step 4: dGDP <=> dGTP. ATP + dGDP <=> ADP + dGTP (R01857, EC 2.7.4.6). Catalysed by nucleoside-diphosphate kinase: Arnit_2748.
Step 5: New starting compound: CDP => dCDP. dCDP + Thioredoxin disulfide + H2O <=> Thioredoxin + CDP (R02024, EC 1.17.4.1). Catalysed by ribonucleoside-diphosphate reductase alpha chain: Arnit_0090; ribonucleoside-diphosphate reductase beta chain: Arnit_0091.
Step 6: dCDP <=> dCTP. ATP + dCDP <=> ADP + dCTP (R02326, EC 2.7.4.6). Catalysed by nucleoside-diphosphate kinase: Arnit_2748.
Step 7: New starting compound: UDP <=> dUDP. dUDP + Thioredoxin disulfide + H2O <=> Thioredoxin + UDP (R02018, EC 1.17.4.1). Catalysed by ribonucleoside-diphosphate reductase alpha chain: Arnit_0090; ribonucleoside-diphosphate reductase beta chain: Arnit_0091.
Step 8: dUDP <=> dUTP. ATP + dUDP <=> ADP + dUTP (R02331, EC 2.7.4.6). Catalysed by nucleoside-diphosphate kinase: Arnit_2748.

Guanine ribonucleotide biosynthesis, IMP => GDP,GTP (module M00050, complete in this genome):
Step 1: IMP => Xanthosine 5'-phosphate. IMP + NAD+ + H2O <=> Xanthosine 5'-phosphate + NADH + H+ (R01130, EC 1.1.1.205). Catalysed by IMP dehydrogenase: Arnit_1431.
Step 2: Xanthosine 5'-phosphate => GMP. ATP + Xanthosine 5'-phosphate + Ammonia <=> AMP + Diphosphate + GMP (R01230, EC 6.3.5.2). Catalysed by GMP synthase (glutamine-hydrolysing): Arnit_1382, Arnit_2060. Alternatively: ATP + Xanthosine 5'-phosphate + L-Glutamine + H2O <=> AMP + Diphosphate + GMP + L-Glutamate (R01231, EC 6.3.5.2). Catalysed by GMP synthase (glutamine-hydrolysing): Arnit_1382, Arnit_2060.
Step 3: GMP <=> GDP. ATP + GMP <=> ADP + GDP (R00332, EC 2.7.4.8). Catalysed by guanylate kinase: Arnit_0783.
Step 4: GDP <=> GTP. ATP + GDP <=> ADP + GTP (R00330, EC 2.7.4.6). Catalysed by nucleoside-diphosphate kinase: Arnit_2748.

Pyrimidine ribonucleotide biosynthesis, UMP => UDP/UTP,CDP/CTP (module M00052, complete in this genome):
Step 1: UMP <=> UDP. ATP + UMP <=> ADP + UDP (R00158, EC 2.7.4.22). Catalysed by uridylate kinase: Arnit_0920.
Step 2: UDP <=> UTP. ATP + UDP <=> ADP + UTP (R00156, EC 2.7.4.6). Catalysed by nucleoside-diphosphate kinase: Arnit_2748.
Step 3: UTP => CTP. ATP + UTP + Ammonia <=> ADP + Orthophosphate + CTP (R00571, EC 6.3.4.2). Catalysed by CTP synthase: Arnit_3028. Alternatively: ATP + UTP + L-Glutamine + H2O <=> ADP + Orthophosphate + CTP + L-Glutamate (R00573, EC 6.3.4.2). Catalysed by CTP synthase: Arnit_3028.
Step 4: CTP <=> CDP. ATP + CDP <=> ADP + CTP (R00570, EC 2.7.4.6). Catalysed by nucleoside-diphosphate kinase: Arnit_2748.

Adenine ribonucleotide biosynthesis, IMP => ADP,ATP (module M00049, complete in this genome):
Step 1: IMP => N6-(1,2-Dicarboxyethyl)-AMP. GTP + IMP + L-Aspartate <=> GDP + Orthophosphate + N6-(1,2-Dicarboxyethyl)-AMP (R01135, EC 6.3.4.4). Catalysed by adenylosuccinate synthase: Arnit_0238.
Step 2: N6-(1,2-Dicarboxyethyl)-AMP => AMP. N6-(1,2-Dicarboxyethyl)-AMP <=> Fumarate + AMP (R01083, EC 4.3.2.2). Catalysed by adenylosuccinate lyase: Arnit_0089.
Step 3: AMP <=> ADP. ATP + AMP <=> 2 ADP (R00127, EC 2.7.4.3). Catalysed by adenylate kinase: Arnit_1132, Arnit_1133.
Step 4: ADP <=> ATP. ATP + NDP <=> ADP + Nucleoside triphosphate (R00331, EC 2.7.4.6). Catalysed by nucleoside-diphosphate kinase: Arnit_2748.

Pyrimidine deoxyribonucleotide biosynthesis, UDP => dTTP (module M00938, partly present):
Step 1: UDP <=> dUDP. Reaction R02018 (Arnit_0090, Arnit_0091), as in step 7 of module M00053.
Step 2: dUDP <=> dUTP. Reaction R02331 (Arnit_2748), as in step 8 of module M00053.
Step 3: dUTP => dUMP. Reaction R02100. No gene is listed for this step.
Step 4: dUMP => dTMP. dUMP + 5,10-Methylenetetrahydrofolate <=> Dihydrofolate + dTMP (R02101, EC 2.1.1.45). Catalysed by thymidylate synthase: Arnit_2698.
Step 5: dTMP => dTDP. ATP + dTMP <=> ADP + dTDP (R02094, EC 2.7.4.9). Catalysed by dTMP kinase: Arnit_1966.
Step 6: dTDP <=> dTTP. ATP + dTDP <=> ADP + dTTP (R02093, EC 2.7.4.6). Catalysed by nucleoside-diphosphate kinase: Arnit_2748.

Adenine ribonucleotide degradation, AMP => Urate (module M00958, partly present):
Step 1: AMP => IMP. Reaction R00181. No gene is listed for this step.
Step 2: IMP => Inosine. IMP + H2O <=> Inosine + Orthophosphate (R01126, EC 3.1.3.5). Catalysed by 5'/3'-nucleotidase: Arnit_3039.
Step 3: From the substrate of step 1: AMP => Adenosine. AMP + H2O <=> Adenosine + Orthophosphate (R00183, EC 3.1.3.5). Catalysed by 5'/3'-nucleotidase: Arnit_3039.
Step 4: Adenosine => Inosine. Adenosine + H2O <=> Inosine + Ammonia (R01560, EC 3.5.4.4). Catalysed by purine-nucleoside/S-methyl-5'-thioadenosine phosphorylase / adenosine deaminase: Arnit_1864.
Step 5: Inosine <=> Hypoxanthine. Inosine + Orthophosphate <=> Hypoxanthine + alpha-D-Ribose 1-phosphate (R01863, EC 2.4.2.1). Catalysed by purine-nucleoside/S-methyl-5'-thioadenosine phosphorylase / adenosine deaminase: Arnit_1864; purine/pyrimidine-nucleoside phosphorylase: Arnit_1051, Arnit_1411.
Step 6: Hypoxanthine => Xanthine. Reaction R01768 or R01769. No gene is listed for this step.
Step 7: Xanthine => Urate. Reaction R02103 or R02107. No gene is listed for this step.

Guanine ribonucleotide degradation, GMP => Urate (module M00959, partly present):
Step 1: GMP => Guanosine. GMP + H2O <=> Guanosine + Orthophosphate (R01227, EC 3.1.3.5). Catalysed by 5'/3'-nucleotidase: Arnit_3039.
Step 2: Guanosine <=> Guanine. Guanosine + Orthophosphate <=> Guanine + alpha-D-Ribose 1-phosphate (R02147, EC 2.4.2.1). Catalysed by purine-nucleoside/S-methyl-5'-thioadenosine phosphorylase / adenosine deaminase: Arnit_1864; purine/pyrimidine-nucleoside phosphorylase: Arnit_1051, Arnit_1411.
Step 3: Guanine => Xanthine. Reaction R01676. No gene is listed for this step.
Step 4: Xanthine => Urate. Reaction R02103 or R02107. No gene is listed for this step.

Further reactions:
Adenine <=> AMP. AMP + Diphosphate <=> Adenine + 5-Phospho-alpha-D-ribose 1-diphosphate (R00190, EC 2.4.2.7). Catalysed by adenine phosphoribosyltransferase: Arnit_0941.
Adenine => Hypoxanthine. Adenine + H2O <=> Hypoxanthine + Ammonia (R01244, EC 3.5.4.2). Catalysed by adenine deaminase: Arnit_1458.
dGTP => Deoxyguanosine. dGTP + H2O <=> Deoxyguanosine + Triphosphate (R01856, EC 3.1.5.1). Catalysed by dGTPase: Arnit_1091.
dGMP => Deoxyguanosine. dGMP + H2O <=> Deoxyguanosine + Orthophosphate (R01968, EC 3.1.3.5). Catalysed by 5'/3'-nucleotidase: Arnit_3039.
Guanine => GMP. GMP + Diphosphate <=> Guanine + 5-Phospho-alpha-D-ribose 1-diphosphate (R01229, EC 2.4.2.22). Catalysed by xanthine phosphoribosyltransferase: Arnit_2177.
dGMP <=> dGDP. ATP + dGMP <=> ADP + dGDP (R02090, EC 2.7.4.8). Catalysed by guanylate kinase: Arnit_0783.
Cytosine => Uracil. Cytosine + H2O <=> Uracil + Ammonia (R00974, EC 3.5.4.1). Catalysed by cytosine/creatinine deaminase: Arnit_2107.
Uracil => UMP. UMP + Diphosphate <=> Uracil + 5-Phospho-alpha-D-ribose 1-diphosphate (R00966, EC 2.4.2.9). Catalysed by uracil phosphoribosyltransferase: Arnit_2279.
UMP => Uridine. UMP + H2O <=> Uridine + Orthophosphate (R00963, EC 3.1.3.5). Catalysed by 5'/3'-nucleotidase: Arnit_3039.
Uridine <=> Uracil. Uridine + Orthophosphate <=> Uracil + alpha-D-Ribose 1-phosphate (R01876, EC 2.4.2.2). Catalysed by purine/pyrimidine-nucleoside phosphorylase: Arnit_1051, Arnit_1411.
CMP => Cytidine. CMP + H2O <=> Cytidine + Orthophosphate (R00511, EC 3.1.3.5). Catalysed by 5'/3'-nucleotidase: Arnit_3039.
Cytidine <=> Cytosine. Cytidine + Orthophosphate <=> Cytosine + alpha-D-Ribose 1-phosphate (R02296, EC 2.4.2.2). Catalysed by purine/pyrimidine-nucleoside phosphorylase: Arnit_1051, Arnit_1411.
dCMP => dUMP. dCMP + H2O <=> dUMP + Ammonia (R01663, EC 3.5.4.12). Catalysed by dCMP deaminase: Arnit_0131.
dUMP => dUDP. ATP + dUMP <=> ADP + dUDP (R02098, EC 2.7.4.9). Catalysed by dTMP kinase: Arnit_1966.
dUMP => Deoxyuridine. dUMP + H2O <=> Deoxyuridine + Orthophosphate (R02102, EC 3.1.3.5). Catalysed by 5'/3'-nucleotidase: Arnit_3039.
dCMP => Deoxycytidine. dCMP + H2O <=> Deoxycytidine + Orthophosphate (R01664, EC 3.1.3.5). Catalysed by 5'/3'-nucleotidase: Arnit_3039.
dTMP => Thymidine. dTMP + H2O <=> Thymidine + Orthophosphate (R01569, EC 3.1.3.5). Catalysed by 5'/3'-nucleotidase: Arnit_3039.
Thymidine <=> Thymine. Thymidine + Orthophosphate <=> Thymine + 2-Deoxy-D-ribose 1-phosphate (R01570, EC 2.4.2.2). Catalysed by purine/pyrimidine-nucleoside phosphorylase: Arnit_1051, Arnit_1411.
dTTP => dTMP. dTTP + H2O <=> dTMP + Diphosphate (R11323, EC 3.6.1.-). Catalysed by nucleoside triphosphate pyrophosphatase: Arnit_0432.
Adenosine <=> Adenine. Adenosine + Orthophosphate <=> Adenine + alpha-D-Ribose 1-phosphate (R01561, EC 2.4.2.1). Catalysed by purine-nucleoside/S-methyl-5'-thioadenosine phosphorylase / adenosine deaminase: Arnit_1864; purine/pyrimidine-nucleoside phosphorylase: Arnit_1051, Arnit_1411.
Xanthine => Xanthosine 5'-phosphate. Xanthosine 5'-phosphate + Diphosphate <=> Xanthine + 5-Phospho-alpha-D-ribose 1-diphosphate (R02142, EC 2.4.2.22). Catalysed by xanthine phosphoribosyltransferase: Arnit_2177.
Xanthosine 5'-phosphate => Xanthosine. Xanthosine 5'-phosphate + H2O <=> Xanthosine + Orthophosphate (R02719, EC 3.1.3.5). Catalysed by 5'/3'-nucleotidase: Arnit_3039.
Xanthosine <=> Xanthine. Xanthosine + Orthophosphate <=> Xanthine + alpha-D-Ribose 1-phosphate (R02297, EC 2.4.2.1). Catalysed by purine/pyrimidine-nucleoside phosphorylase: Arnit_1051, Arnit_1411.
ATP => dATP. ATP + Formate <=> dATP + CO2 + H2O (R11634, EC 1.1.98.6). Catalysed by ribonucleoside-triphosphate reductase (formate): Arnit_1667.
GTP => dGTP. GTP + Formate <=> dGTP + CO2 + H2O (R11633, EC 1.1.98.6). Catalysed by ribonucleoside-triphosphate reductase (formate): Arnit_1667.
UTP => UMP. UTP + H2O <=> UMP + Diphosphate (R00662, EC 3.6.1.-). Catalysed by nucleoside triphosphate pyrophosphatase: Arnit_0432; UTP pyrophosphatase: Arnit_0006.
UTP => dUTP. UTP + Formate <=> dUTP + CO2 + H2O (R11635, EC 1.1.98.6). Catalysed by ribonucleoside-triphosphate reductase (formate): Arnit_1667.
CTP => CMP. CTP + H2O <=> CMP + Diphosphate (R00515, EC 3.6.1.-). Catalysed by nucleoside triphosphate pyrophosphatase: Arnit_0432.
CTP => dCTP. CTP + Formate <=> dCTP + CO2 + H2O (R11636, EC 1.1.98.6). Catalysed by ribonucleoside-triphosphate reductase (formate): Arnit_1667.
XTP => Xanthosine 5'-phosphate. XTP + H2O <=> Xanthosine 5'-phosphate + Diphosphate (R02720, EC 3.6.1.66). Catalysed by XTP/dITP diphosphohydrolase: Arnit_0821.
dIDP <=> dITP. ATP + dIDP <=> ADP + dITP (R03530, EC 2.7.4.6). Catalysed by nucleoside-diphosphate kinase: Arnit_2748.
dITP => 2'-Deoxyinosine 5'-phosphate. dITP + H2O <=> 2'-Deoxyinosine 5'-phosphate + Diphosphate (R03531, EC 3.6.1.66). Catalysed by XTP/dITP diphosphohydrolase: Arnit_0821.
2'-Deoxyinosine 5'-phosphate => Deoxyinosine. 2'-Deoxyinosine 5'-phosphate + H2O <=> Deoxyinosine + Orthophosphate (R12958, EC 3.1.3.5). Catalysed by 5'/3'-nucleotidase: Arnit_3039.
IDP <=> ITP. ATP + IDP <=> ADP + ITP (R00722, EC 2.7.4.6). Catalysed by nucleoside-diphosphate kinase: Arnit_2748.
dAMP <=> dADP. ATP + dAMP <=> ADP + dADP (R01547, EC 2.7.4.3). Catalysed by adenylate kinase: Arnit_1132, Arnit_1133.
dAMP => Deoxyadenosine. dAMP + H2O <=> Deoxyadenosine + Orthophosphate (R02088, EC 3.1.3.5). Catalysed by 5'/3'-nucleotidase: Arnit_3039.

Modules complete in this genome:
Adenine ribonucleotide biosynthesis, IMP => ADP,ATP (M00049)
Guanine ribonucleotide biosynthesis, IMP => GDP,GTP (M00050)
Pyrimidine ribonucleotide biosynthesis, UMP => UDP/UTP,CDP/CTP (M00052)
Deoxyribonucleotide biosynthesis, ADP/GDP/CDP/UDP => dATP/dGTP/dCTP/dUTP (M00053)
